# De Novo Triacylglycerol Biosynthesis TG(a-25:0/i-22:0/14:0) (SMP0039551, PW040455)

Organism: Homo sapiens
Category: Metabolic

## Description
A triglyceride (TG, triacylglycerol, TAG, or triacylglyceride) is an ester derived from glycerol and three fatty acids. Triglycerides are the main constituents of body fat in humans and other animals, as well as vegetable fat. They are also present in the blood to enable the bidirectional transference of adipose fat and blood glucose from the liver, and are a major component of human skin oils. (Wikipedia) De novo biosynthesis of triglycerides is also known as the phosphatidic acid pathway, and it is mainly associated with the liver and adipose tissue. All membrane-localized enzymes are coloured dark green in the image. First, dihydroxyacetone phosphate (or glycerone phosphate) from glycolysis is used by the cytosolic enzyme glycerol-3-phosphate dehydrogenase [NAD(+)] to synthesize sn-glycerol 3-phosphate. Second, the mitochondrial outer membrane enzyme glycerol-3-phosphate acyltransferase esterifies an acyl-group to the sn-1 position of sn-glycerol 3-phosphate to form 1-acyl-sn-glycerol 3-phosphate (lysophosphatidic acid or LPA). The next three steps are localized to the endoplasmic reticulum membrane. The enzyme 1-acyl-sn-glycerol-3-phosphate acyltransferase converts LPA into phosphatidic acid (1,2-diacyl-sn-glycerol 3-phosphate) by esterifying an acyl-group to the sn-2 position of the glycerol backbone. Next, magnesium-dependent phosphatidate phosphatase catalyzes the conversion of phosphatidic acid into diacylglycerol. Last, the enzyme diacylglycerol O-acyltransferase synthesizes triacylglycerol from diacylglycerol and a fatty acyl-CoA.

## Reactions and transport
1. NADH + Dihydroxyacetone phosphate + Hydrogen Ion => NAD + Glycerol 3-phosphate; enzyme: Glycerol-3-phosphate dehydrogenase [NAD(+)], cytoplasmic (GPD1)
2. Anteisopentacosanoyl-CoA + Glycerol 3-phosphate => Coenzyme A + LPA(a-25:0/0:0); enzyme: Glycerol-3-phosphate acyltransferase 1, mitochondrial (GPAM)
3. LPA(a-25:0/0:0) + Isodocosanoyl-CoA => Coenzyme A + PA(a-25:0/i-22:0); enzyme: 1-acyl-sn-glycerol-3-phosphate acyltransferase alpha (AGPAT1)
4. Water + PA(a-25:0/i-22:0) => DG(a-25:0/i-22:0/0:0) + Phosphate; enzyme: Phosphatidate phosphatase LPIN1 (LPIN1)
5. DG(a-25:0/i-22:0/0:0) + Tetradecanoyl-CoA => Coenzyme A + TG(a-25:0/i-22:0/14:0); enzyme: Diacylglycerol O-acyltransferase 1 (DGAT1)

## Linked pathways
Glycolysis via Dihydroxyacetone phosphate

## Proteins
Glycerol-3-phosphate acyltransferase 1, mitochondrial (GPAM, Q9HCL2); Glycerol-3-phosphate dehydrogenase [NAD(+)], cytoplasmic (GPD1, P21695); 1-acyl-sn-glycerol-3-phosphate acyltransferase alpha (AGPAT1, Q99943); Diacylglycerol O-acyltransferase 1 (DGAT1, O75907); Phosphatidate phosphatase LPIN1 (LPIN1, Q14693)

## Metabolites
Anteisopentacosanoyl-CoA; Coenzyme A; DG(a-25:0/i-22:0/0:0); Dihydroxyacetone phosphate; Glycerol 3-phosphate; Hydrogen Ion; Isodocosanoyl-CoA; LPA(a-25:0/0:0); NAD; NADH; PA(a-25:0/i-22:0); Phosphate; TG(a-25:0/i-22:0/14:0); Tetradecanoyl-CoA; Water

## References
PMID 18238778, PMID 21873652, PMID 16214399, PMID 8944226, PMID 24549054, PMID 7772607, PMID 14702039, PMID 17974005